Pathway: Metabolic pathways - Roseomonas gilardii (part 5 of 9)
KEGG pathway rgi01100
Organism: Roseomonas gilardii (Prokaryotes > Bacteria > Alphaproteobacteria > Roseomonas)
The steps and any description are KEGG's general ones. This genome's genes are matched to them by orthology.

[De novo pyrimidine biosynthesis, glutamine (+ PRPP) => UMP (module M00051, partly present)]
Step 4: (S)-Dihydroorotate <=> Orotate. (S)-Dihydroorotate + Quinone <=> Orotate + Hydroquinone (R01868, EC 1.3.5.2). Catalysed by dihydroorotate dehydrogenase: RGI145_04935.
Step 5: Orotate + 5-Phospho-alpha-D-ribose 1-diphosphate <=> Orotidine 5'-phosphate. Orotidine 5'-phosphate + Diphosphate <=> Orotate + 5-Phospho-alpha-D-ribose 1-diphosphate (R01870, EC 2.4.2.10). Catalysed by orotate phosphoribosyltransferase: RGI145_10105.
Step 6: Orotidine 5'-phosphate <=> UMP. Orotidine 5'-phosphate <=> UMP + CO2 (R00965, EC 4.1.1.23). Catalysed by orotidine-5'-phosphate decarboxylase: RGI145_00360.

[Leucine degradation, leucine => acetoacetate + acetyl-CoA (module M00036, partly present)]
Step 1: L-Leucine <=> 4-Methyl-2-oxopentanoate. L-Leucine + 2-Oxoglutarate <=> 4-Methyl-2-oxopentanoate + L-Glutamate (R01090, EC 2.6.1.42). Catalysed by branched-chain amino acid aminotransferase: RGI145_03360, RGI145_14105, RGI145_14320.
Step 2: 4-Methyl-2-oxopentanoate + Enzyme N6-(lipoyl)lysine => [Dihydrolipoyllysine-residue (2-methylpropanoyl)transferase] S-(3-methylbutanoyl)dihydrolipoyllysine. Reaction R07601 then R07602. No gene is listed for this step.
Step 3: [Dihydrolipoyllysine-residue (2-methylpropanoyl)transferase] S-(3-methylbutanoyl)dihydrolipoyllysine <=> 3-Methylbutanoyl-CoA + Enzyme N6-(dihydrolipoyl)lysine. Reaction R04097. No gene is listed for this step.
Step 4: Enzyme N6-(dihydrolipoyl)lysine <=> Enzyme N6-(lipoyl)lysine. Reaction R07618 (RGI145_08980, RGI145_15915), as in step 6 of module M00009.
Step 5: From the product of step 3: 3-Methylbutanoyl-CoA <=> 3-Methylcrotonyl-CoA. 3-Methylbutanoyl-CoA + FAD <=> 3-Methylcrotonyl-CoA + FADH2 (R04095, EC 1.3.8.4, 1.3.8.7). Catalysed by acyl-CoA dehydrogenase: RGI145_20625, RGI145_21770, RGI145_21905; isovaleryl-CoA dehydrogenase: RGI145_16330.
Step 6: 3-Methylcrotonyl-CoA <=> 3-Methylglutaconyl-CoA. ATP + 3-Methylcrotonyl-CoA + HCO3- <=> ADP + Orthophosphate + 3-Methylglutaconyl-CoA (R04138, EC 6.4.1.4). Catalysed by 3-methylcrotonyl-CoA carboxylase alpha subunit: RGI145_16345; 3-methylcrotonyl-CoA carboxylase beta subunit: RGI145_16335.
Step 7: 3-Methylglutaconyl-CoA <=> (S)-3-Hydroxy-3-methylglutaryl-CoA. (S)-3-Hydroxy-3-methylglutaryl-CoA <=> 3-Methylglutaconyl-CoA + H2O (R02085, EC 4.2.1.18). Catalysed by methylglutaconyl-CoA hydratase: RGI145_16340.
Step 8: (S)-3-Hydroxy-3-methylglutaryl-CoA <=> Acetoacetate. (S)-3-Hydroxy-3-methylglutaryl-CoA <=> Acetyl-CoA + Acetoacetate (R01360, EC 4.1.3.4). Catalysed by hydroxymethylglutaryl-CoA lyase: RGI145_16350.

[Thiamine biosynthesis, prokaryotes, AIR (+ DXP/tyrosine) => TMP/TPP (module M00127, partly present)]
Step 1: Sulfur-carrier protein <=> Adenylyl-[sulfur-carrier protein]. Reaction R07459. No gene is listed for this step.
Step 2: Adenylyl-[sulfur-carrier protein] <=> Thiocarboxy-[sulfur-carrier protein]. Reaction R07461. No gene is listed for this step.
Step 3: New starting compound: L-Tyrosine <=> Iminoglycine. Reaction R10246. No gene is listed for this step.
Step 4: 1-Deoxy-D-xylulose 5-phosphate + Iminoglycine + Thiocarboxy-[sulfur-carrier protein] <=> 2-[(2R,5Z)-2-Carboxy-4-methylthiazol-5(2H)-ylidene]ethyl phosphate. 1-Deoxy-D-xylulose 5-phosphate + Iminoglycine + Thiocarboxy-[sulfur-carrier protein] <=> 2-[(2R,5Z)-2-Carboxy-4-methylthiazol-5(2H)-ylidene]ethyl phosphate + Sulfur-carrier protein + 2 H2O (R10247, EC 2.8.1.10). Catalysed by thiazole synthase: RGI145_11110.
Step 5: 2-[(2R,5Z)-2-Carboxy-4-methylthiazol-5(2H)-ylidene]ethyl phosphate <=> 2-(2-Carboxy-4-methylthiazol-5-yl)ethyl phosphate. Reaction R09977. No gene is listed for this step.
Step 6: New starting compound: Aminoimidazole ribotide <=> 4-Amino-2-methyl-5-(phosphooxymethyl)pyrimidine. Aminoimidazole ribotide + S-Adenosyl-L-methionine <=> 4-Amino-2-methyl-5-(phosphooxymethyl)pyrimidine + 5'-Deoxyadenosine + L-Methionine + Formate + CO (R03472, EC 4.1.99.17). Catalysed by phosphomethylpyrimidine synthase: RGI145_04045.
Step 7: 4-Amino-2-methyl-5-(phosphooxymethyl)pyrimidine <=> 4-Amino-5-hydroxymethyl-2-methylpyrimidine diphosphate. ATP + 4-Amino-2-methyl-5-(phosphooxymethyl)pyrimidine <=> ADP + 4-Amino-5-hydroxymethyl-2-methylpyrimidine diphosphate (R04509, EC 2.7.4.7). Catalysed by hydroxymethylpyrimidine/phosphomethylpyrimidine kinase: RGI145_10685.
Step 8: 4-Amino-5-hydroxymethyl-2-methylpyrimidine diphosphate + 2-(2-Carboxy-4-methylthiazol-5-yl)ethyl phosphate <=> Thiamin monophosphate. 4-Amino-5-hydroxymethyl-2-methylpyrimidine diphosphate + 2-(2-Carboxy-4-methylthiazol-5-yl)ethyl phosphate <=> Thiamin monophosphate + Diphosphate + CO2 (R10712, EC 2.5.1.3). Catalysed by thiamine-phosphate pyrophosphorylase: RGI145_10830.
Step 9: Thiamin monophosphate <=> Thiamin diphosphate. ATP + Thiamin monophosphate <=> ADP + Thiamin diphosphate (R00617, EC 2.7.4.16). Catalysed by thiamine-monophosphate kinase: RGI145_08770.

[Tyrosine degradation, tyrosine => homogentisate (module M00044, partly present)]
Step 1: L-Tyrosine <=> 3-(4-Hydroxyphenyl)pyruvate. L-Tyrosine + 2-Oxoglutarate <=> 3-(4-Hydroxyphenyl)pyruvate + L-Glutamate (R00734, EC 2.6.1.1, 2.6.1.9). Catalysed by aspartate aminotransferase: RGI145_11160, RGI145_11165, RGI145_22060; histidinol-phosphate aminotransferase: RGI145_01290.
Step 2: 3-(4-Hydroxyphenyl)pyruvate <=> Homogentisate. 3-(4-Hydroxyphenyl)pyruvate + Oxygen <=> Homogentisate + CO2 (R02521, EC 1.13.11.27). Catalysed by 4-hydroxyphenylpyruvate dioxygenase: RGI145_17055.
Step 3: Homogentisate <=> 4-Maleylacetoacetate. Homogentisate + Oxygen <=> 4-Maleylacetoacetate (R02519, EC 1.13.11.5). Catalysed by homogentisate 1,2-dioxygenase: RGI145_15215.
Step 4: 4-Maleylacetoacetate <=> 4-Fumarylacetoacetate (R03181, EC 5.2.1.2). Catalysed by maleylacetoacetate isomerase: RGI145_15205.
Step 5: 4-Fumarylacetoacetate <=> Acetoacetate + Fumarate. Acetoacetate + Fumarate <=> 4-Fumarylacetoacetate + H2O (R01364, EC 3.7.1.2). Catalysed by fumarylacetoacetase: RGI145_15210.

[NAD biosynthesis, aspartate => quinolinate => NAD (module M00115, partly present)]
Step 1: L-Aspartate <=> Iminoaspartate. L-Aspartate + NAD+ <=> Iminoaspartate + NADH + H+ (R07410, EC 1.4.1.21). Catalysed by aspartate dehydrogenase: RGI145_18860. Alternatively: L-Aspartate + NADP+ <=> Iminoaspartate + NADPH + H+ (R07407, EC 1.4.1.21). Catalysed by aspartate dehydrogenase: RGI145_18860.
Step 2: Iminoaspartate <=> Quinolinate. Reaction R04292. No gene is listed for this step.
Step 3: Quinolinate <=> Nicotinate D-ribonucleotide. Reaction R03348. No gene is listed for this step.
Step 4: Nicotinate D-ribonucleotide <=> Deamino-NAD+. ATP + Nicotinate D-ribonucleotide <=> Diphosphate + Deamino-NAD+ (R03005, EC 2.7.7.18). Catalysed by nicotinate-nucleotide adenylyltransferase: RGI145_11230.
Step 5: Deamino-NAD+ <=> NAD+. ATP + Deamino-NAD+ + Ammonia <=> AMP + Diphosphate + NAD+ (R00189, EC 6.3.1.5). Catalysed by NAD+ synthase: RGI145_12000. Alternatively: ATP + Deamino-NAD+ + L-Glutamine + H2O <=> AMP + Diphosphate + NAD+ + L-Glutamate (R00257, EC 6.3.5.1). Catalysed by NAD+ synthase (glutamine-hydrolysing): RGI145_12755.

[Ubiquinone biosynthesis, prokaryotes, chorismate (+ polyprenyl-PP) => ubiquinol (module M00117, partly present)]
Step 1: Chorismate <=> 4-Hydroxybenzoate. Reaction R01302. No gene is listed for this step.
Step 2: 4-Hydroxybenzoate + all-trans-Polyprenyl diphosphate <=> 4-Hydroxy-3-polyprenylbenzoate. all-trans-Polyprenyl diphosphate + 4-Hydroxybenzoate <=> 4-Hydroxy-3-polyprenylbenzoate + Diphosphate (R05000, EC 2.5.1.39). Catalysed by 4-hydroxybenzoate polyprenyltransferase: RGI145_01735.
Step 3: 4-Hydroxy-3-polyprenylbenzoate <=> 2-Polyprenylphenol. Reaction R04985. No gene is listed for this step.
Step 4: 2-Polyprenylphenol <=> 2-Polyprenyl-6-hydroxyphenol. Reaction R08768. No gene is listed for this step.
Step 5: 2-Polyprenyl-6-hydroxyphenol <=> 2-Polyprenyl-6-methoxyphenol. 2-Polyprenyl-6-hydroxyphenol + S-Adenosyl-L-methionine <=> 2-Polyprenyl-6-methoxyphenol + S-Adenosyl-L-homocysteine (R08769, EC 2.1.1.222). Catalysed by 2-polyprenyl-6-hydroxyphenyl methylase / 3-demethylubiquinone-9 3-methyltransferase: RGI145_07470.
Step 6: 2-Polyprenyl-6-methoxyphenol <=> 2-Methoxy-6-all-trans-polyprenyl-1,4-benzoquinol. 2-Polyprenyl-6-methoxyphenol + Oxygen <=> 2-Methoxy-6-all-trans-polyprenyl-1,4-benzoquinol + H2O (R12658, EC 1.14.13.-). Catalysed by 2-octaprenyl-6-methoxyphenol hydroxylase: RGI145_01360.
Step 7: 2-Methoxy-6-all-trans-polyprenyl-1,4-benzoquinol <=> 5-Methoxy-2-methyl-3-(all-trans-polyprenyl)benzene-1,4-diol. S-Adenosyl-L-methionine + 2-Methoxy-6-all-trans-polyprenyl-1,4-benzoquinol <=> S-Adenosyl-L-homocysteine + 5-Methoxy-2-methyl-3-(all-trans-polyprenyl)benzene-1,4-diol (R09737, EC 2.1.1.201). Catalysed by demethylmenaquinone methyltransferase / 2-methoxy-6-polyprenyl-1,4-benzoquinol methylase: ubiE (RGI145_12680), RGI145_21345.
Step 8: 5-Methoxy-2-methyl-3-(all-trans-polyprenyl)benzene-1,4-diol <=> 3-Demethylubiquinol. Reaction R12067. No gene is listed for this step.
Step 9: 3-Demethylubiquinol <=> Ubiquinol. S-Adenosyl-L-methionine + 3-Demethylubiquinol <=> S-Adenosyl-L-homocysteine + Ubiquinol (R12657, EC 2.1.1.64). Catalysed by 2-polyprenyl-6-hydroxyphenyl methylase / 3-demethylubiquinone-9 3-methyltransferase: RGI145_07470.

[Pyridoxal phosphate biosynthesis, erythrose-4P => pyridoxal-P (module M00124, partly present)]
Step 1: D-Erythrose 4-phosphate <=> 4-Phospho-D-erythronate. Reaction R01825. No gene is listed for this step.
Step 2: 4-Phospho-D-erythronate <=> 2-Oxo-3-hydroxy-4-phosphobutanoate. Reaction R04210. No gene is listed for this step.
Step 3: 2-Oxo-3-hydroxy-4-phosphobutanoate <=> O-Phospho-4-hydroxy-L-threonine. O-Phospho-4-hydroxy-L-threonine + 2-Oxoglutarate <=> 2-Oxo-3-hydroxy-4-phosphobutanoate + L-Glutamate (R05085, EC 2.6.1.52). Catalysed by phosphoserine aminotransferase: RGI145_10665.
Step 4: O-Phospho-4-hydroxy-L-threonine <=> 2-Amino-3-oxo-4-phosphonooxybutyrate. O-Phospho-4-hydroxy-L-threonine + NAD+ <=> 2-Amino-3-oxo-4-phosphonooxybutyrate + NADH + H+ (R05681, EC 1.1.1.262). Catalysed by 4-hydroxythreonine-4-phosphate dehydrogenase: RGI145_00585, RGI145_08260.
Step 5: 2-Amino-3-oxo-4-phosphonooxybutyrate <=> 3-Amino-2-oxopropyl phosphate. 2-Amino-3-oxo-4-phosphonooxybutyrate <=> 3-Amino-2-oxopropyl phosphate + CO2 (R07406, EC 1.1.1.262). Catalysed by 4-hydroxythreonine-4-phosphate dehydrogenase: RGI145_00585, RGI145_08260.
Step 6: 3-Amino-2-oxopropyl phosphate <=> Pyridoxine phosphate. 3-Amino-2-oxopropyl phosphate + 1-Deoxy-D-xylulose 5-phosphate <=> Pyridoxine phosphate + Orthophosphate + 2 H2O (R05838, EC 2.6.99.2). Catalysed by pyridoxine 5-phosphate synthase: RGI145_08265.
Step 7: Pyridoxine phosphate <=> Pyridoxal phosphate. Pyridoxine phosphate + Oxygen <=> Hydrogen peroxide + Pyridoxal phosphate (R00278, EC 1.4.3.5). Catalysed by pyridoxamine 5'-phosphate oxidase: RGI145_07315, RGI145_07770.

[NAD biosynthesis, tryptophan => quinolinate => NAD (module M00912, partly present)]
Step 1: L-Tryptophan <=> L-Formylkynurenine. L-Tryptophan + Oxygen <=> L-Formylkynurenine (R00678, EC 1.13.11.11). Catalysed by tryptophan 2,3-dioxygenase: RGI145_17735.
Step 2: L-Formylkynurenine <=> L-Kynurenine. L-Formylkynurenine + H2O <=> Formate + L-Kynurenine (R01959, EC 3.5.1.9). Catalysed by arylformamidase: RGI145_17730.
Step 3: L-Kynurenine <=> 3-Hydroxy-L-kynurenine. Reaction R01960. No gene is listed for this step.
Step 4: 3-Hydroxy-L-kynurenine <=> 3-Hydroxyanthranilate. Reaction R02668. No gene is listed for this step.
Step 5: 3-Hydroxyanthranilate <=> 2-Amino-3-carboxymuconate semialdehyde. Reaction R02665. No gene is listed for this step.
Step 6: 2-Amino-3-carboxymuconate semialdehyde <=> Quinolinate. Quinolinate + H2O <=> 2-Amino-3-carboxymuconate semialdehyde (R04293). Non-enzymatic.
Step 7: Quinolinate <=> Nicotinate D-ribonucleotide. Reaction R03348. No gene is listed for this step.
Step 8: Nicotinate D-ribonucleotide <=> Deamino-NAD+. Reaction R03005 (RGI145_11230), as in step 4 of module M00115.
Step 9: Deamino-NAD+ <=> NAD+. Reaction R00189 (RGI145_12000), as in step 5 of module M00115. Alternatively: Reaction R00257 (RGI145_12755), as in step 5 of module M00115.

[Pyrimidine degradation, uracil => beta-alanine, thymine => 3-aminoisobutanoate (module M00046, partly present)]
Step 1: Uracil <=> 5,6-Dihydrouracil. Reaction R00978 or R00977. No gene is listed for this step.
Step 2: 5,6-Dihydrouracil <=> 3-Ureidopropionate. 5,6-Dihydrouracil + H2O <=> 3-Ureidopropionate (R02269, EC 3.5.2.2). Catalysed by dihydropyrimidinase: RGI145_18995.
Step 3: 3-Ureidopropionate <=> beta-Alanine. 3-Ureidopropionate + H2O <=> beta-Alanine + CO2 + Ammonia (R00905, EC 3.5.1.6). Catalysed by beta-ureidopropionase / N-carbamoyl-L-amino-acid hydrolase: RGI145_06325, RGI145_08710, RGI145_13000, RGI145_18310.
Step 4: New starting compound: Thymine <=> (R)-5,6-Dihydrothymine. Reaction R01415 or R11026. No gene is listed for this step.
Step 5: (R)-5,6-Dihydrothymine <=> (R)-3-Ureidoisobutyrate. (R)-5,6-Dihydrothymine + H2O <=> (R)-3-Ureidoisobutyrate (R03055, EC 3.5.2.2). Catalysed by dihydropyrimidinase: RGI145_18995.
Step 6: (R)-3-Ureidoisobutyrate <=> (R)-3-Amino-2-methylpropanoate. (R)-3-Ureidoisobutyrate + H2O <=> (R)-3-Amino-2-methylpropanoate + CO2 + Ammonia (R04666, EC 3.5.1.6). Catalysed by beta-ureidopropionase / N-carbamoyl-L-amino-acid hydrolase: RGI145_06325, RGI145_08710, RGI145_13000, RGI145_18310.

[Guanine ribonucleotide biosynthesis, IMP => GDP,GTP (module M00050, partly present)]
Step 1: IMP <=> Xanthosine 5'-phosphate. IMP + NAD+ + H2O <=> Xanthosine 5'-phosphate + NADH + H+ (R01130, EC 1.1.1.205). Catalysed by IMP dehydrogenase: RGI145_09370.
Step 2: Xanthosine 5'-phosphate <=> GMP. ATP + Xanthosine 5'-phosphate + Ammonia <=> AMP + Diphosphate + GMP (R01230, EC 6.3.5.2). Catalysed by GMP synthase (glutamine-hydrolysing): RGI145_09355. Alternatively: ATP + Xanthosine 5'-phosphate + L-Glutamine + H2O <=> AMP + Diphosphate + GMP + L-Glutamate (R01231, EC 6.3.5.2). Catalysed by GMP synthase (glutamine-hydrolysing): RGI145_09355.
Step 3: GMP <=> GDP. Reaction R00332. No gene is listed for this step.
Step 4: GDP <=> GTP. ATP + GDP <=> ADP + GTP (R00330, EC 2.7.4.6). Catalysed by nucleoside-diphosphate kinase: RGI145_04620.

[Glucuronate degradation, glucuronate => pyruvate + glyceraldehyde-3P (module M00061, partly present)]
Step 1: D-Glucuronate <=> D-Fructuronate. Reaction R01482. No gene is listed for this step.
Step 2: D-Fructuronate <=> D-Mannonate. D-Mannonate + NAD+ <=> D-Fructuronate + NADH + H+ (R02454, EC 1.1.1.57). Catalysed by fructuronate reductase: RGI145_05065.
Step 3: D-Mannonate <=> 2-Dehydro-3-deoxy-D-gluconate. D-Mannonate <=> 2-Dehydro-3-deoxy-D-gluconate + H2O (R05606, EC 4.2.1.8). Catalysed by mannonate dehydratase: RGI145_05060, RGI145_15680.
Step 4: 2-Dehydro-3-deoxy-D-gluconate <=> 2-Dehydro-3-deoxy-6-phospho-D-gluconate. ATP + 2-Dehydro-3-deoxy-D-gluconate <=> ADP + 2-Dehydro-3-deoxy-6-phospho-D-gluconate (R01541, EC 2.7.1.45). Catalysed by 2-dehydro-3-deoxygluconokinase: RGI145_08110.
Step 5: 2-Dehydro-3-deoxy-6-phospho-D-gluconate <=> Pyruvate + D-Glyceraldehyde 3-phosphate. Reaction R05605 (RGI145_08115), as in step 4 of module M00008.

[ADP-LDmanHep biosynthesis, sedoheptulose-7P => ADP-LDmanHep (module M00064, partly present)]
Step 1: Sedoheptulose 7-phosphate <=> D-glycero-beta-D-manno-Heptose 7-phosphate (R05645, EC 5.3.1.28). Catalysed by D-sedoheptulose 7-phosphate isomerase: RGI145_09835, RGI145_10215.
Step 2: D-glycero-beta-D-manno-Heptose 7-phosphate <=> D-glycero-beta-D-manno-Heptose 1,7-bisphosphate. ATP + D-glycero-beta-D-manno-Heptose 7-phosphate <=> ADP + D-glycero-beta-D-manno-Heptose 1,7-bisphosphate (R05646, EC 2.7.1.167). Catalysed by D-beta-D-heptose 7-phosphate kinase / D-beta-D-heptose 1-phosphate adenosyltransferase: RGI145_04150.
Step 3: D-glycero-beta-D-manno-Heptose 1,7-bisphosphate <=> D-glycero-beta-D-manno-Heptose 1-phosphate. Reaction R05647. No gene is listed for this step.
Step 4: D-glycero-beta-D-manno-Heptose 1-phosphate <=> ADP-D-glycero-beta-D-manno-heptose. ATP + D-glycero-beta-D-manno-Heptose 1-phosphate <=> Diphosphate + ADP-D-glycero-beta-D-manno-heptose (R05644, EC 2.7.7.70). Catalysed by D-beta-D-heptose 7-phosphate kinase / D-beta-D-heptose 1-phosphate adenosyltransferase: RGI145_04150.
Step 5: ADP-D-glycero-beta-D-manno-heptose <=> ADP-L-glycero-beta-D-manno-heptose (R05176, EC 5.1.3.20). Catalysed by ADP-L-glycero-D-manno-heptose 6-epimerase: RGI145_03215.

[Histidine degradation, histidine => N-formiminoglutamate => glutamate (module M00045, partly present)]
Step 1: L-Histidine <=> Urocanate. L-Histidine <=> Urocanate + Ammonia (R01168, EC 4.3.1.3). Catalysed by histidine ammonia-lyase: RGI145_09180.
Step 2: Urocanate <=> 4-Imidazolone-5-propanoate. 4-Imidazolone-5-propanoate <=> Urocanate + H2O (R02914, EC 4.2.1.49). Catalysed by urocanate hydratase: RGI145_09175.
Step 3: 4-Imidazolone-5-propanoate <=> N-Formimino-L-glutamate. 4-Imidazolone-5-propanoate + H2O <=> N-Formimino-L-glutamate (R02288, EC 3.5.2.7). Catalysed by imidazolonepropionase: RGI145_17040.
Step 4: N-Formimino-L-glutamate <=> N-Formyl-L-glutamate. N-Formimino-L-glutamate + H2O <=> N-Formyl-L-glutamate + Ammonia (R02286, EC 3.5.3.13). Catalysed by formimidoylglutamate deiminase: RGI145_17035.
Step 5: N-Formyl-L-glutamate <=> L-Glutamate. Reaction R00525. No gene is listed for this step.

[Purine degradation, xanthine => urea (module M00546, partly present)]
Step 1: Xanthine <=> Urate. Reaction R02103 (RGI145_02055, RGI145_18325, RGI145_20515, RGI145_02060, RGI145_18330, RGI145_20520, RGI145_02195, RGI145_02190, RGI145_02065, RGI145_18335, RGI145_20525), as in step 7 of module M00958.
Step 2: Urate <=> 5-Hydroxyisourate. Urate + NADH + H+ + Oxygen <=> 5-Hydroxyisourate + NAD+ + H2O (R09514, EC 1.14.13.113). Catalysed by FAD-dependent urate hydroxylase: RGI145_00730, RGI145_12990, RGI145_16835.
Step 3: 5-Hydroxyisourate <=> 5-Hydroxy-2-oxo-4-ureido-2,5-dihydro-1H-imidazole-5-carboxylate. 5-Hydroxyisourate + H2O <=> 5-Hydroxy-2-oxo-4-ureido-2,5-dihydro-1H-imidazole-5-carboxylate (R06601, EC 3.5.2.17). Catalysed by 5-hydroxyisourate hydrolase: RGI145_12985.
Step 4: 5-Hydroxy-2-oxo-4-ureido-2,5-dihydro-1H-imidazole-5-carboxylate <=> (S)-Allantoin. Reaction R06604. No gene is listed for this step.
Step 5: (S)-Allantoin <=> Allantoate. (S)-Allantoin + H2O <=> Allantoate (R02425, EC 3.5.2.5). Catalysed by allantoinase: RGI145_06185; allantoinase: RGI145_11070, RGI145_20545.
Step 6: Allantoate <=> Urea. Reaction R02422. No gene is listed for this step.

[Phenylalanine biosynthesis, chorismate => phenylpyruvate => phenylalanine (module M00024, partly present)]
Step 1: Chorismate <=> Prephenate (R01715, EC 5.4.99.5). Catalysed by chorismate mutase: RGI145_04825; chorismate mutase / prephenate dehydratase: RGI145_01285.
Step 2: Prephenate <=> Phenylpyruvate. Prephenate <=> Phenylpyruvate + H2O + CO2 (R01373, EC 4.2.1.51). Catalysed by prephenate dehydratase: RGI145_01495; chorismate mutase / prephenate dehydratase: RGI145_01285.
Step 3: Phenylpyruvate <=> L-Phenylalanine. L-Phenylalanine + 2-Oxoglutarate <=> Phenylpyruvate + L-Glutamate (R00694, EC 2.6.1.1, 2.6.1.9). Catalysed by aspartate aminotransferase: RGI145_11160, RGI145_11165, RGI145_22060; histidinol-phosphate aminotransferase: RGI145_01290.

[GABA (gamma-Aminobutyrate) shunt (module M00027, partly present)]
Step 1: L-Glutamate <=> 4-Aminobutanoate. Reaction R00261. No gene is listed for this step.
Step 2: 4-Aminobutanoate <=> Succinate semialdehyde. 4-Aminobutanoate + Pyruvate <=> Succinate semialdehyde + L-Alanine (R10178, EC 2.6.1.96). Catalysed by 4-aminobutyrate---pyruvate transaminase: RGI145_10140.
Step 3: Succinate semialdehyde <=> Succinate. Succinate semialdehyde + NAD+ + H2O <=> Succinate + NADH + H+ (R00713, EC 1.2.1.16). Catalysed by succinate-semialdehyde dehydrogenase / glutarate-semialdehyde dehydrogenase: RGI145_10175, RGI145_17225. Alternatively: Succinate semialdehyde + NADP+ + H2O <=> Succinate + NADPH + H+ (R00714, EC 1.2.1.16, 1.2.1.79). Catalysed by succinate-semialdehyde dehydrogenase / glutarate-semialdehyde dehydrogenase: RGI145_10175, RGI145_17225.

[CMP-KDO biosynthesis, ribulose-5P => CMP-KDO (module M00063, partly present)]
Step 1: D-Ribulose 5-phosphate <=> D-Arabinose 5-phosphate. D-Arabinose 5-phosphate <=> D-Ribulose 5-phosphate (R01530, EC 5.3.1.13). Catalysed by arabinose-5-phosphate isomerase: RGI145_07170.
Step 2: D-Arabinose 5-phosphate <=> 3-Deoxy-D-manno-octulosonate 8-phosphate. 3-Deoxy-D-manno-octulosonate 8-phosphate + Orthophosphate <=> Phosphoenolpyruvate + D-Arabinose 5-phosphate + H2O (R03254, EC 2.5.1.55). Catalysed by 2-dehydro-3-deoxyphosphooctonate aldolase (KDO 8-P synthase): RGI145_09025.
Step 3: 3-Deoxy-D-manno-octulosonate 8-phosphate <=> 3-Deoxy-D-manno-octulosonate. Reaction R03350. No gene is listed for this step.
Step 4: 3-Deoxy-D-manno-octulosonate <=> CMP-3-deoxy-D-manno-octulosonate. CTP + 3-Deoxy-D-manno-octulosonate <=> Diphosphate + CMP-3-deoxy-D-manno-octulosonate (R03351, EC 2.7.7.38). Catalysed by 3-deoxy-manno-octulosonate cytidylyltransferase (CMP-KDO synthetase): RGI145_01490.

[Isoleucine biosynthesis, pyruvate => 2-oxobutanoate (module M00535, partly present)]
Step 1: Pyruvate <=> (R)-2-Methylmalate. Reaction R07399. No gene is listed for this step.
Step 2: (R)-2-Methylmalate <=> 2-Methylmaleate. (R)-2-Methylmalate <=> 2-Methylmaleate + H2O (R03896, EC 4.2.1.35). Catalysed by 3-isopropylmalate/(R)-2-methylmalate dehydratase large subunit: RGI145_07650, RGI145_19765; 3-isopropylmalate/(R)-2-methylmalate dehydratase small subunit: RGI145_07655.
Step 3: 2-Methylmaleate <=> D-erythro-3-Methylmalate. 2-Methylmaleate + H2O <=> D-erythro-3-Methylmalate (R03898, EC 4.2.1.35). Catalysed by 3-isopropylmalate/(R)-2-methylmalate dehydratase large subunit: RGI145_07650, RGI145_19765; 3-isopropylmalate/(R)-2-methylmalate dehydratase small subunit: RGI145_07655.
Step 4: D-erythro-3-Methylmalate <=> 2-Oxobutanoate. 2-Oxobutanoate + CO2 + NADH + H+ <=> D-erythro-3-Methylmalate + NAD+ (R00994, EC 1.1.1.85). Catalysed by 3-isopropylmalate dehydrogenase: RGI145_07660.

[Betaine degradation, bacteria, betaine => pyruvate (module M00975, partly present)]
Step 1: Betaine <=> N,N-Dimethylglycine. Reaction R13016. No gene is listed for this step.
Step 2: N,N-Dimethylglycine <=> Sarcosine. Reaction R01564 or R01565 or R13028. No gene is listed for this step.
Step 3: Sarcosine <=> Glycine. Sarcosine + H2O + Oxygen <=> Glycine + Formaldehyde + Hydrogen peroxide (R00610, EC 1.5.3.1). Catalysed by sarcosine oxidase: RGI145_19795.
Step 4: Glycine <=> L-Serine. Reaction R00945 (glyA), as in step 1 of module M00140.
Step 5: L-Serine <=> Pyruvate. L-Serine <=> Pyruvate + Ammonia (R00220, EC 4.3.1.17, 4.3.1.19). Catalysed by L-serine dehydratase: RGI145_00285; threonine dehydratase: RGI145_13615.

[Hydroxyproline degradation, trans-4-hydroxy-L-proline => 2-oxoglutarate (module M00948, partly present)]
Step 1: Hydroxyproline <=> cis-4-Hydroxy-D-proline (R03296, EC 5.1.1.8). Catalysed by 4-hydroxyproline epimerase: RGI145_21200.
Step 2: cis-4-Hydroxy-D-proline <=> 1-Pyrroline-4-hydroxy-2-carboxylate. Reaction R11428. No gene is listed for this step.
Step 3: 1-Pyrroline-4-hydroxy-2-carboxylate <=> 2,5-Dioxopentanoate. 1-Pyrroline-4-hydroxy-2-carboxylate + H2O <=> 2,5-Dioxopentanoate + Ammonia (R02280, EC 3.5.4.22). Catalysed by 1-pyrroline-4-hydroxy-2-carboxylate deaminase: RGI145_01040.
Step 4: 2,5-Dioxopentanoate <=> 2-Oxoglutarate. 2,5-Dioxopentanoate + NADP+ + H2O <=> 2-Oxoglutarate + NADPH + H+ (R00264, EC 1.2.1.26, 1.2.1.3). Catalysed by aldehyde dehydrogenase (NAD+): RGI145_16255; 2,5-dioxopentanoate dehydrogenase: RGI145_12155.

[Thiamine salvage pathway, HMP/HET => TMP (module M00899, partly present)]
Step 1: 5-(2-Hydroxyethyl)-4-methylthiazole <=> 4-Methyl-5-(2-phosphooxyethyl)thiazole. Reaction R04448. No gene is listed for this step.
Step 2: New starting compound: 4-Amino-5-hydroxymethyl-2-methylpyrimidine <=> 4-Amino-2-methyl-5-(phosphooxymethyl)pyrimidine. ATP + 4-Amino-5-hydroxymethyl-2-methylpyrimidine <=> ADP + 4-Amino-2-methyl-5-(phosphooxymethyl)pyrimidine (R03471, EC 2.7.1.49). Catalysed by hydroxymethylpyrimidine/phosphomethylpyrimidine kinase: RGI145_10685.
Step 3: 4-Amino-2-methyl-5-(phosphooxymethyl)pyrimidine <=> 4-Amino-5-hydroxymethyl-2-methylpyrimidine diphosphate. Reaction R04509 (RGI145_10685), as in step 7 of module M00127.
Step 4: 4-Amino-5-hydroxymethyl-2-methylpyrimidine diphosphate + 4-Methyl-5-(2-phosphooxyethyl)thiazole <=> Thiamin monophosphate. 4-Amino-5-hydroxymethyl-2-methylpyrimidine diphosphate + 4-Methyl-5-(2-phosphooxyethyl)thiazole <=> Diphosphate + Thiamin monophosphate (R03223, EC 2.5.1.3). Catalysed by thiamine-phosphate pyrophosphorylase: RGI145_10830.

[UDP-MurNAc biosynthesis, anhMurNAc => UDP-MurNAc (module M00996, partly present)]
Step 1: 1,6-Anhydro-N-acetyl-beta-muramate <=> N-Acetylmuramic acid 6-phosphate. ATP + 1,6-Anhydro-N-acetyl-beta-muramate + H2O <=> ADP + N-Acetylmuramic acid 6-phosphate (R12755, EC 2.7.1.170). Catalysed by anhydro-N-acetylmuramic acid kinase: RGI145_03970, RGI145_13105.
Step 2: N-Acetylmuramic acid 6-phosphate <=> N-Acetylmuramate. Reaction R11785. No gene is listed for this step.
Step 3: N-Acetylmuramate <=> N-Acetylmuramic acid alpha-1-phosphate. N-Acetylmuramate + ATP <=> N-Acetylmuramic acid alpha-1-phosphate + ADP (R11024, EC 2.7.1.221). Catalysed by N-acetylmuramate 1-kinase: RGI145_02980.
Step 4: N-Acetylmuramic acid alpha-1-phosphate <=> UDP-N-acetylmuramate. N-Acetylmuramic acid alpha-1-phosphate + UTP <=> UDP-N-acetylmuramate + Diphosphate (R11025, EC 2.7.7.99). Catalysed by N-acetyl-alpha-D-muramate 1-phosphate uridylyltransferase: RGI145_02985.

[C10-C20 isoprenoid biosynthesis, bacteria (module M00364, partly present)]
Step 1: Dimethylallyl diphosphate + Isopentenyl diphosphate <=> Geranyl diphosphate. Dimethylallyl diphosphate + Isopentenyl diphosphate <=> Diphosphate + Geranyl diphosphate (R01658, EC 2.5.1.1). Catalysed by farnesyl diphosphate synthase: RGI145_07285.
Step 2: Geranyl diphosphate + Isopentenyl diphosphate <=> trans,trans-Farnesyl diphosphate. Geranyl diphosphate + Isopentenyl diphosphate <=> Diphosphate + trans,trans-Farnesyl diphosphate (R02003, EC 2.5.1.10). Catalysed by farnesyl diphosphate synthase: RGI145_07285.
Step 3: trans,trans-Farnesyl diphosphate + Isopentenyl diphosphate <=> Geranylgeranyl diphosphate. Reaction R02061. No gene is listed for this step.

[GABA biosynthesis, eukaryotes, putrescine => GABA (module M00135, partly present)]
Step 1: Putrescine <=> N-Acetylputrescine. Reaction R01156. No gene is listed for this step.
Step 2: N-Acetylputrescine <=> N4-Acetylaminobutanal. N-Acetylputrescine + H2O + Oxygen <=> N4-Acetylaminobutanal + Ammonia + Hydrogen peroxide (R04025, EC 1.4.3.4). Catalysed by monoamine oxidase: RGI145_14215.
Step 3: N4-Acetylaminobutanal <=> 4-Acetamidobutanoate. N4-Acetylaminobutanal + NAD+ + H2O <=> 4-Acetamidobutanoate + NADH + H+ (R05050, EC 1.2.1.3). Catalysed by aldehyde dehydrogenase (NAD+): RGI145_16255.
Step 4: 4-Acetamidobutanoate <=> 4-Aminobutanoate. Reaction R01987. No gene is listed for this step.

[Galactose degradation, Leloir pathway, galactose => alpha-D-glucose-1P (module M00632, partly present)]
Step 1: D-Galactose <=> alpha-D-Galactose (R10619, EC 5.1.3.3). Catalysed by aldose 1-epimerase: RGI145_19380.
Step 2: alpha-D-Galactose <=> alpha-D-Galactose 1-phosphate. Reaction R01092. No gene is listed for this step.
Step 3: alpha-D-Galactose 1-phosphate + UDP-glucose <=> UDP-alpha-D-galactose + D-Glucose 1-phosphate. Reaction R00955. No gene is listed for this step.
Step 4: UDP-alpha-D-galactose <=> UDP-glucose. UDP-glucose <=> UDP-alpha-D-galactose (R00291, EC 5.1.3.2). Catalysed by UDP-glucose 4-epimerase: RGI145_00160, RGI145_04840, RGI145_22770.

[Further reactions]
* 3-Hydroxypropionyl-CoA <=> Propenoyl-CoA. 3-Hydroxypropionyl-CoA <=> Propenoyl-CoA + H2O (R03045, EC 4.2.1.17). Catalysed by enoyl-CoA hydratase: RGI145_12055.
* 3-Methylfumaryl-CoA <=> (3S)-Citramalyl-CoA. 3-Methylfumaryl-CoA + H2O <=> (3S)-Citramalyl-CoA (R09282, EC 4.2.1.153). Catalysed by 3-methylfumaryl-CoA hydratase: RGI145_21785.
* 2-Hydroxymuconate <=> gamma-Oxalocrotonate (R03966, EC 5.3.2.6). Catalysed by 4-oxalocrotonate tautomerase: RGI145_03635, RGI145_10700, RGI145_22145.
* 2-Hydroxy-2,4-pentadienoate <=> 4-Hydroxy-2-oxopentanoate. 2-Hydroxy-2,4-pentadienoate + H2O <=> 4-Hydroxy-2-oxopentanoate (R02601, EC 4.2.1.80). Catalysed by 2-keto-4-pentenoate hydratase: RGI145_10225.
* 2-Hydroxy-5-methyl-cis,cis-muconate <=> 2-Oxo-5-methyl-cis-muconate (R05389, EC 5.3.2.6). Catalysed by 4-oxalocrotonate tautomerase: RGI145_03635, RGI145_10700, RGI145_22145.
* 3-Oxo-OPC8-CoA <=> OPC6-CoA. OPC6-CoA + Acetyl-CoA <=> CoA + 3-Oxo-OPC8-CoA (R07891, EC 2.3.1.16). Catalysed by acetyl-CoA acyltransferase: RGI145_00225, RGI145_00960.
* 3-Oxo-OPC6-CoA <=> OPC4-CoA. OPC4-CoA + Acetyl-CoA <=> CoA + 3-Oxo-OPC6-CoA (R07895, EC 2.3.1.16). Catalysed by acetyl-CoA acyltransferase: RGI145_00225, RGI145_00960.
* 3-Oxo-OPC4-CoA <=> (+)-7-Isojasmonic acid CoA. (+)-7-Isojasmonic acid CoA + Acetyl-CoA <=> CoA + 3-Oxo-OPC4-CoA (R07899, EC 2.3.1.16). Catalysed by acetyl-CoA acyltransferase: RGI145_00225, RGI145_00960.
* Acetoacetyl-CoA <=> (R)-3-Hydroxybutanoyl-CoA. (R)-3-Hydroxybutanoyl-CoA + NADP+ <=> Acetoacetyl-CoA + NADPH + H+ (R01977, EC 1.1.1.36). Catalysed by acetoacetyl-CoA reductase: RGI145_18575.
* (R)-3-Hydroxybutanoyl-CoA <=> Crotonoyl-CoA. (R)-3-Hydroxybutanoyl-CoA <=> Crotonoyl-CoA + H2O (R03027, EC 4.2.1.55). Catalysed by 3-hydroxybutyryl-CoA dehydratase: RGI145_20615, RGI145_20620.
* 2-Oxoglutarate <=> L-Glutamate. L-Glutamate + NADP+ + H2O <=> 2-Oxoglutarate + Ammonia + NADPH + H+ (R00248, EC 1.4.1.13, 1.4.1.3). Catalysed by glutamate dehydrogenase (NAD(P)+): RGI145_22035; glutamate synthase (NADPH) large chain: RGI145_07200; glutamate synthase (NADPH) small chain: RGI145_07195.
* (5S,6S)-6-Amino-5-hydroxycyclohexa-1,3-diene-1-carboxylate <=> (1R,6S)-6-Amino-5-oxocyclohex-2-ene-1-carboxylate (R09707, EC 5.3.3.17). Catalysed by trans-2,3-dihydro-3-hydroxyanthranilate isomerase: RGI145_03385.
* 5-Oxopentanoate <=> Glutarate. 5-Oxopentanoate + NAD+ + H2O <=> Glutarate + NADH + H+ (R02401, EC 1.2.1.20). Catalysed by succinate-semialdehyde dehydrogenase / glutarate-semialdehyde dehydrogenase: RGI145_10175, RGI145_17225.
